Cardiolipin Biosynthesis CL(a-13:0/14:0/16:0/19:0) (SMP0309298)

Organism: Mus musculus
Category: Metabolite Pathway / Metabolic

Description
Cardiolipin (CL) is an important component of the inner mitochondrial membrane where it constitutes about 20% of the total lipid composition. It is essential for the optimal function of numerous enzymes that are involved in mitochondrial energy metabolism (Wikipedia). Cardiolipin biosynthesis occurs mainly in the mitochondria, but there also exists an alternative synthesis route for CDP-diacylglycerol that takes place in the endoplasmic reticulum. This second route may supplement this pathway. All membrane-localized enzymes are coloured dark green in the image. First, dihydroxyacetone phosphate (or glycerone phosphate) from glycolysis is used by the cytosolic enzyme glycerol-3-phosphate dehydrogenase [NAD(+)] to synthesize sn-glycerol 3-phosphate. Second, the mitochondrial outer membrane enzyme glycerol-3-phosphate acyltransferase esterifies an acyl-group to the sn-1 position of sn-glycerol 3-phosphate to form 1-acyl-sn-glycerol 3-phosphate (lysophosphatidic acid or LPA). Third, the enzyme 1-acyl-sn-glycerol-3-phosphate acyltransferase converts LPA into phosphatidic acid (PA or 1,2-diacyl-sn-glycerol 3-phosphate) by esterifying an acyl-group to the sn-2 position of the glycerol backbone. PA is then transferred to the inner mitochondrial membrane to continue cardiolipin synthesis. Fourth, magnesium-dependent phosphatidate cytidylyltransferase catalyzes the conversion of PA into CDP-diacylglycerol. Fifth, CDP-diacylglycerol--glycerol-3-phosphate 3-phosphatidyltransferase synthesizes phosphatidylglycerophosphate (PGP). Sixth, phosphatidylglycerophosphatase and protein-tyrosine phosphatase dephosphorylates PGP to form phosphatidylglycerol (PG). Last, cardiolipin synthase catalyzes the synthesis of cardiolipin by transferring a phosphatidyl group from a second CDP-diacylglycerol to PG. It requires a divalent metal cation cofactor.

Proteins
Glycerol-3-phosphate dehydrogenase [NAD(+)], cytoplasmic (Gpd1, P13707); Glycerol-3-phosphate dehydrogenase [NAD(+)], cytoplasmic (Gpd1, Q5DTS5); 1-Acyl-sn-glycerol-3-phosphate acyltransferase epsilon (Agpat5, Q9D1E8); 1-acyl-sn-glycerol-3-phosphate acyltransferase epsilon (Agpat5, Q8CGN6); Phosphatidate cytidylyltransferase 2 (Cds2, Q99L43); Phosphatidate cytidylyltransferase 2 (Cds2, Q6NSU1); CDP-diacylglycerol--glycerol-3-phosphate 3-phosphatidyltransferase, mitochondrial (Pgs1, Q8BHF7); CDP-diacylglycerol--glycerol-3-phosphate 3-phosphatidyltransferase, mitochondrial (Pgs1, Q8R4R7); Phosphatidylglycerophosphatase and protein-tyrosine phosphatase 1 (Ptpmt1, Q66GT5); Phosphatidylglycerophosphatase and protein-tyrosine phosphatase 1 (Ptpmt1, Q9D622); Glycerol-3-phosphate acyltransferase; Cardiolipin synthase

Genes in the diagram
Gpam, Crls1

Metabolites
Anteisotridecanoyl-CoA; Coenzyme A; Cytidine monophosphate; Cytidine triphosphate; Dihydroxyacetone phosphate; Glycerol 3-phosphate; Hydrogen Ion; LysoPA(a-13:0/0:0); NAD; NADH; PG(16:0/16:0); Phosphate; Pyrophosphate; Tetradecanoyl-CoA ; Water

Reactions among these elements
1. Dihydroxyacetone phosphate + NADH => Glycerol 3-phosphate + NAD; catalyst: Glycerol-3-phosphate dehydrogenase [NAD(+)], cytoplasmic (Gpd1)
2. Anteisotridecanoyl-CoA + Glycerol 3-phosphate => Coenzyme A + LysoPA(a-13:0/0:0); catalyst: Glycerol-3-phosphate acyltransferase

References
PMID 3027100, PMID 3755721, PMID 3015943, PMID 1721057, PMID 16682971, PMID 16141072